# Cardiolipin Biosynthesis CL(18:0/18:3(6Z,9Z,12Z)/20:1(11Z)/20:1(13Z)) (SMP0081452, PW082468)

Organism: Arabidopsis thaliana
Category: Metabolic

## Description
Cardiolipin (CL) is an important component of the inner mitochondrial membrane, and it is essential for the optimal function of numerous enzymes that are involved in mitochondrial energy metabolism (Wikipedia). Cardiolipin biosynthesis occurs mainly in the mitochondria. All membrane-localized enzymes are coloured dark green in the image. First, dihydroxyacetone phosphate (or glycerone phosphate) from glycolysis is used by the chloroplastic enzyme glycerol-3-phosphate dehydrogenase [NAD(+)] to synthesize sn-glycerol 3-phosphate. Second, the mitochondrial enzyme glycerol-3-phosphate acyltransferase esterifies an acyl-group to the sn-1 position of sn-glycerol 3-phosphate to form 1-acyl-sn-glycerol 3-phosphate (lysophosphatidic acid or LPA). Third, the enzyme 1-acyl-sn-glycerol-3-phosphate acyltransferase converts LPA into phosphatidic acid (PA or 1,2-diacyl-sn-glycerol 3-phosphate) by esterifying an acyl-group to the sn-2 position of the glycerol backbone. PA is then transferred to the inner mitochondrial membrane to continue cardiolipin synthesis. Fourth, magnesium-dependent phosphatidate cytidylyltransferase catalyzes the conversion of PA into CDP-diacylglycerol. Fifth, CDP-diacylglycerol--glycerol-3-phosphate 3-phosphatidyltransferase synthesizes phosphatidylglycerophosphate (PGP). Sixth, phosphatidylglycerophosphatase and protein-tyrosine phosphatase dephosphorylates PGP to form phosphatidylglycerol (PG). Last, cardiolipin synthase catalyzes the synthesis of cardiolipin by transferring a phosphatidyl group from a second CDP-diacylglycerol to PG. It requires a divalent metal cation cofactor.

## Reactions
1. NADH + Dihydroxyacetone phosphate + Hydrogen Ion => NAD + Glycerol 3-phosphate; catalyst: Glycerol-3-phosphate dehydrogenase [NAD(+)], chloroplastic (DHAPRD)
2. Stearoyl-CoA + Glycerol 3-phosphate => Coenzyme A + LPA(18:0/0:0); catalyst: glycerol-3-phosphate acyltransferase 1 (GPAT1)
3. LPA(18:0/0:0) + gamma-Linolenoyl-CoA => Coenzyme A + PA(18:0/18:3(6Z,9Z,12Z)); catalyst: 1-acyl-sn-glycerol-3-phosphate acyltransferase 3 (LPAT3)
4. Transport: PA(18:0/18:3(6Z,9Z,12Z)) [Mitochondrial Outer Membrane] => PA(18:0/18:3(6Z,9Z,12Z)) [Mitochondrial Inner Membrane]
5. PA(18:0/18:3(6Z,9Z,12Z)) + Cytidine triphosphate => CDP-DG(18:0/18:3(6Z,9Z,12Z)) + Pyrophosphate; catalyst: Phosphatidate cytidylyltransferase 1 (CDS1); EC 2.7.7.41
6. CDP-DG(18:0/18:3(6Z,9Z,12Z)) + Glycerol 3-phosphate => Cytidine monophosphate + PGP(18:0/18:3(6Z,9Z,12Z)); catalyst: CDP-diacylglycerol--glycerol-3-phosphate 3-phosphatidyltransferase 1, chloroplastic (PGP1); EC 2.7.8.5
7. Water + PGP(18:0/18:3(6Z,9Z,12Z)) => Phosphate + PG(18:0/18:3(6Z,9Z,12Z)); catalyst: Putative dual specificity protein phosphatase DSP8 (AT2G35680)
8. CDP-DG(20:1(11Z)/20:1(13Z)) + PG(18:0/18:3(6Z,9Z,12Z)) => Cytidine monophosphate + CL(18:0/18:3(6Z,9Z,12Z)/20:1(11Z)/20:1(13Z)); catalyst: Cardiolipin synthase (CMP-forming), mitochondrial (CLS)

## Linked pathways
Glycolysis via Dihydroxyacetone phosphate

## Proteins
Cardiolipin synthase (CMP-forming), mitochondrial (CLS, Q93YW7); Phosphatidate cytidylyltransferase 1 (CDS1, O04928); 1-acyl-sn-glycerol-3-phosphate acyltransferase 3 (LPAT3, Q9SYC8); Putative dual specificity protein phosphatase DSP8 (AT2G35680, Q9ZQP1); glycerol-3-phosphate acyltransferase 1 (GPAT1, Q9SHJ5); CDP-diacylglycerol--glycerol-3-phosphate 3-phosphatidyltransferase 1, chloroplastic (PGP1, O80952); Glycerol-3-phosphate dehydrogenase [NAD(+)] 1, chloroplastic (DHAPRD, Q9SCX9)

## Metabolites
CDP-DG(18:0/18:3(6Z,9Z,12Z)); CDP-DG(20:1(11Z)/20:1(13Z)); CL(18:0/18:3(6Z,9Z,12Z)/20:1(11Z)/20:1(13Z)); Coenzyme A; Cytidine monophosphate; Cytidine triphosphate; Dihydroxyacetone phosphate; Glycerol 3-phosphate; Hydrogen Ion; LPA(18:0/0:0); NAD; NADH; PA(18:0/18:3(6Z,9Z,12Z)); PG(18:0/18:3(6Z,9Z,12Z)); PGP(18:0/18:3(6Z,9Z,12Z)); Phosphate; Pyrophosphate; Stearoyl-CoA; Water; gamma-Linolenoyl-CoA